Thiamine metabolism in Capnocytophaga cynodegmi
Subsystem of 28189.7 (emmamglass/PATHGENN), a genome-scale metabolic model of Capnocytophaga cynodegmi. It holds 7 reactions and 9 genes.
The model file names no subsystems; reactions are grouped by the subsystem or pathway that their identifiers have in BiGG, VMH, KEGG or MetaCyc, so a group may be only a fragment of its pathway.
Identifiers like pje:CRM71_07580 are KEGG genes, often of other species, which seem to stand in for this genome's matching genes.

1. Hydroxymethylpyrimidine Kinase (Phosphorylating) (rxn28046_c), EC 2.7.1.49
   Toxopyrimidine + ATP <-> ADP + H+ + 4-Amino-5-phosphomethyl-2-methylpyrimidine  (cytosol)
   Genes: pje:CRM71_07580 or lsu:A6B45_02350

2. Hydroxymethylpyrimidine Phosphokinase (rxn28109_c), EC 2.7.4.7
   4-Amino-5-phosphomethyl-2-methylpyrimidine + ATP <-> 4-Amino-2-methyl-5-diphosphomethylpyrimidine + ADP  (cytosol)
   Genes: pje:CRM71_07580 or lsu:A6B45_02350

3. 1-Deoxy-D-Xylulose-5-Phosphate Synthase (rxn27845_c), EC 2.2.1.7
   Pyruvate + H+ + Glyceraldehyde3-phosphate -> CO2 + 1-deoxy-D-xylulose5-phosphate  (cytosol)
   Genes: ccyn:CGC48_06350

4. glycine oxidase (rxn07295_c), EC 1.4.3.19
   Glycine -> Iminoglycine + 2 H+  (cytosol)
   Genes: ccyn:CGC48_06385

5. Rxnqt-4191.D (rxn33098_c), EC 3.1.3.-, 3.1.3.100, 3.1.3.2
   Thiamine phosphate + H2O -> Thiamin + Phosphate + H+  (cytosol)
   Genes: psuu:Psuf_007680 or apr:Apre_0668 or ccyn:CGC48_08325 or ccyn:CGC48_05655

6. Thiamin Diphosphate Phosphohydrolase (rxn31790_c), EC 3.6.1.15
   H2O + TPP <-> Phosphate + H+ + Thiamine phosphate  (cytosol)
   Genes: psuu:Psuf_007680 or apr:Apre_0668 or ccyn:CGC48_08325

7. ATP:thiamin-phosphate phosphotransferase (rxn38718_c), EC 2.7.4.16
   ATP + Thiamine phosphate -> ADP + TPP  (cytosol)
   Genes: ccyn:CGC48_05320